Lactobacillus helveticus M3 (Tjmoutinho/Lactobacillus): Starch and sucrose metabolism
Organism: Lactobacillus helveticus
11 reactions and 9 genes.
The model file names no subsystems; reactions are grouped by the subsystem or pathway that their identifiers have in BiGG, VMH, KEGG or MetaCyc, so a group may be only a fragment of its pathway.

1. ATP:alpha-D-glucose-1-phosphate adenylyltransferase, EC 2.7.7.27
   ATP + Glucose-1-phosphate <-> PPi + ADPglucose  (cytosol)
   Genes: 1587_._21_._peg_._679

2. alpha,alpha-Trehalose:orthophosphate beta-D-glucosyltransferase, EC 2.4.1.64
   Phosphate + TRHL <-> D-Glucose + beta-D-Glucose 1-phosphate  (cytosol)
   Genes: 1587_._21_._peg_._1786

3. Maltose:phosphate 1-beta-D-glucosyltransferase, EC 2.4.1.8
   Phosphate + Maltose <-> D-Glucose + beta-D-Glucose 1-phosphate  (cytosol)
   Genes: 1587_._21_._peg_._1786

4. alpha,alpha-Trehalose-6-phosphate phosphoglucohydrolase, EC 3.2.1.122, 3.2.1.93
   H2O + Trehalose 6-phosphate <-> D-Glucose + D-glucose-6-phosphate  (cytosol)
   Genes: 1587_._21_._peg_._1041

5. Maltodextrin glucosidase (maltotriose), EC 2.4.1.8, 3.2.1.20
   H2O + Amylotriose <-> D-Glucose + Maltose  (cytosol)
   Genes: 1587_._21_._peg_._1788

6. maltose glucohydrolase, EC 3.2.1.20
   H2O + Maltose -> 2 D-Glucose  (cytosol)
   Genes: 1587_._21_._peg_._1788 or 1587_._21_._peg_._165

7. beta-D-Glucose 1-phosphate 1,6-phosphomutase, EC 5.4.2.6
   beta-D-Glucose 1-phosphate <-> beta-D-Glucose 6-phosphate  (cytosol)
   Genes: 1587_._21_._peg_._1785 or 1587_._21_._peg_._1785

8. cellobiose glucohydrolase, EC 3.2.1.21
   H2O + CELB -> 2 beta-D-Glucose  (cytosol)
   Genes: 1587_._21_._peg_._885

9. 3-phospho-D-glyceroyl-phosphate:alpha-D-glucose-1-phosphate 6-phosphotransferase, EC 2.7.1.106
   H+ + Glucose-1-phosphate + 1,3-Bisphospho-D-glycerate <-> 3-Phosphoglycerate + alpha-D-glucose-1,6-biphosphate  (cytosol)
   Genes: 1587_._21_._peg_._978

10. Maltose-6'-phosphate 6-phosphoglucohydrolase, EC 3.2.1.122
   H2O + maltose-6-phosphate -> D-Glucose + D-glucose-6-phosphate  (cytosol)
   Genes: 1587_._21_._peg_._1587

11. cellobiose glucohydrolase, EC 3.2.1.21, 3.2.1.74
   H2O + CELB -> 2 D-Glucose  (cytosol)
   Genes: 1587_._21_._peg_._885